Tyrosine, Tryptophan, and Phenylalanine Metabolism in Lactobacillus mindensis DSM 14500
Subsystem of EMBL GEMs Lactobacillus mindensis DSM 14500, a genome-scale metabolic model of Lactobacillus mindensis DSM 14500. It holds 12 reactions and 8 genes.
The model file names no subsystems; reactions are grouped by the subsystem or pathway that their identifiers have in BiGG, VMH, KEGG or MetaCyc, so a group may be only a fragment of its pathway.

1. Anthranilate synthase, EC 4.1.3.27
   Chorismate + L-Glutamine => Anthranilate + L-Glutamate + H+ + Pyruvate  (cytosol)
   Genes: WP_057888335.1

2. Anthranilate phosphoribosyltransferase, EC 2.4.2.18
   Anthranilate + 5-Phospho-alpha-D-ribose 1-diphosphate => Diphosphate + N-(5-Phospho-D-ribosyl)anthranilate  (cytosol)
   Genes: WP_057888190.1

3. Phosphoribosylanthranilate isomerase (irreversible), EC 5.3.1.24
   N-(5-Phospho-D-ribosyl)anthranilate => 1-(2-Carboxyphenylamino)-1-deoxy-D-ribulose 5-phosphate  (cytosol)
   Genes: WP_057888191.1

4. Indole-3-glycerol-phosphate synthase, EC 4.1.1.48
   1-(2-Carboxyphenylamino)-1-deoxy-D-ribulose 5-phosphate + H+ => C'-(3-Indolyl)-glycerol 3-phosphate + CO2 + H2O  (cytosol)

5. Tryptophan synthase (indoleglycerol phosphate), EC 4.2.1.20
   C'-(3-Indolyl)-glycerol 3-phosphate + L-Serine => Glyceraldehyde 3-phosphate + H2O + L-Tryptophan  (cytosol)
   Genes: WP_057888192.1 and WP_057888193.1

6. Tryptophan synthase (indoleglycerol phosphate), EC 4.2.1.20
   C'-(3-Indolyl)-glycerol 3-phosphate => Glyceraldehyde 3-phosphate + Indole  (cytosol)
   Genes: WP_057888193.1

7. Tryptophan synthase (indole), EC 4.2.1.20
   Indole + L-Serine => H2O + L-Tryptophan  (cytosol)
   Genes: WP_057888192.1

8. Phenylalanine transaminase, EC 2.6.1.9
   2-Oxoglutarate + L-Phenylalanine <=> L-Glutamate + Phenylpyruvate  (cytosol)
   Genes: WP_057887694.1

9. Tyrosine transaminase, EC 2.6.1.1, 2.6.1.5, 2.6.1.57
   2-Oxoglutarate + L-Tyrosine <=> 3-(4-Hydroxyphenyl)pyruvate + L-Glutamate  (cytosol)
   Genes: WP_057887694.1

10. Chorismate mutase, EC 5.4.99.5
   Chorismate => Prephenate  (cytosol)
   Genes: WP_057888843.1

11. Prephenate dehydrogenase, EC 1.3.1.12
   NAD+ + Prephenate => 3-(4-Hydroxyphenyl)pyruvate + CO2 + NADH  (cytosol)
   Genes: WP_057887284.1

12. Prephenate dehydratase, EC 4.2.1.91
   H+ + Prephenate => CO2 + H2O + Phenylpyruvate  (cytosol)

Genes: WP_057888190.1, WP_057888335.1, WP_057888843.1, WP_057887694.1, WP_057887284.1, WP_057888191.1, WP_057888192.1, WP_057888193.1